Biosynthesis of secondary metabolites - Brevibacillus formosus (part 2 of 3)
KEGG pathway bfm01110
Organism: Brevibacillus formosus (Prokaryotes > Bacteria > Bacilli > Brevibacillus)
Projected from a reference pathway through KEGG orthologs, so not all of it need apply to this organism.

## Siroheme biosynthesis, glutamyl-tRNA => siroheme (module M00846, partly present)
Step 5: Hydroxymethylbilane <=> Uroporphyrinogen III. Reaction R03165 (BP422_04195, BP422_17035), as in step 6 of module M00121.
Step 6: Uroporphyrinogen III <=> Precorrin 2. 2 S-Adenosyl-L-methionine + Uroporphyrinogen III <=> 2 S-Adenosyl-L-homocysteine + Precorrin 2 (R03194, EC 2.1.1.107). Catalysed by uroporphyrin-III C-methyltransferase: BP422_01525; uroporphyrinogen III methyltransferase / synthase: BP422_17035.
Step 7: Precorrin 2 <=> Sirohydrochlorin. Precorrin 2 + NAD+ <=> Sirohydrochlorin + NADH + H+ (R03947, EC 1.3.1.76). Catalysed by precorrin-2 dehydrogenase: BP422_01530.
Step 8: Sirohydrochlorin <=> Siroheme. Reaction R02864. No gene is listed for this step.

## Tryptophan biosynthesis, chorismate => tryptophan (module M00023, partly present)
Step 1: Chorismate <=> Anthranilate. Chorismate + Ammonia <=> Anthranilate + Pyruvate + H2O (R00985, EC 4.1.3.27). Catalysed by anthranilate synthase component I: BP422_07580. Alternatively: Chorismate + L-Glutamine <=> Anthranilate + Pyruvate + L-Glutamate (R00986, EC 4.1.3.27). Catalysed by anthranilate synthase component I: BP422_07580.
Step 2: Anthranilate <=> N-(5-Phospho-D-ribosyl)anthranilate. N-(5-Phospho-D-ribosyl)anthranilate + Diphosphate <=> Anthranilate + 5-Phospho-alpha-D-ribose 1-diphosphate (R01073, EC 2.4.2.18). Catalysed by anthranilate phosphoribosyltransferase: BP422_07585.
Step 3: N-(5-Phospho-D-ribosyl)anthranilate <=> 1-(2-Carboxyphenylamino)-1-deoxy-D-ribulose 5-phosphate (R03509, EC 5.3.1.24). Catalysed by phosphoribosylanthranilate isomerase: BP422_07595.
Step 4: 1-(2-Carboxyphenylamino)-1-deoxy-D-ribulose 5-phosphate <=> Indoleglycerol phosphate. 1-(2-Carboxyphenylamino)-1-deoxy-D-ribulose 5-phosphate <=> Indoleglycerol phosphate + CO2 + H2O (R03508, EC 4.1.1.48). Catalysed by indole-3-glycerol phosphate synthase: BP422_07590.
Step 5: Indoleglycerol phosphate <=> L-Tryptophan. L-Serine + Indoleglycerol phosphate <=> L-Tryptophan + D-Glyceraldehyde 3-phosphate + H2O (R02722, EC 4.2.1.20). Catalysed by tryptophan synthase alpha chain: BP422_07605; tryptophan synthase beta chain: BP422_07600, BP422_29115.

## Ornithine-ammonia cycle (module M00978, partly present)
Step 1: Ammonia <=> L-Glutamine. ATP + L-Glutamate + Ammonia <=> ADP + Orthophosphate + L-Glutamine (R00253, EC 6.3.1.2). Catalysed by glutamine synthetase: BP422_12195, BP422_20410.
Step 2: L-Glutamine <=> Carbamoyl phosphate. 2 ATP + L-Glutamine + HCO3- + H2O <=> 2 ADP + Orthophosphate + L-Glutamate + Carbamoyl phosphate (R00575, EC 6.3.5.5). Catalysed by carbamoyl-phosphate synthase large subunit: BP422_14205, BP422_16915, BP422_22510; carbamoyl-phosphate synthase small subunit: BP422_14210, BP422_22515.
Step 3: Carbamoyl phosphate <=> L-Citrulline. Carbamoyl phosphate + L-Ornithine <=> Orthophosphate + L-Citrulline (R01398, EC 2.1.3.3). Catalysed by ornithine carbamoyltransferase: BP422_22505.
Step 4: L-Citrulline <=> N-(L-Arginino)succinate. ATP + L-Citrulline + L-Aspartate <=> AMP + Diphosphate + N-(L-Arginino)succinate (R01954, EC 6.3.4.5). Catalysed by argininosuccinate synthase: BP422_22485.
Step 5: N-(L-Arginino)succinate <=> L-Arginine. N-(L-Arginino)succinate <=> Fumarate + L-Arginine (R01086, EC 4.3.2.1). Catalysed by argininosuccinate lyase: BP422_18260, BP422_22480.
Step 6: L-Arginine <=> CO2 + Ammonia. Reaction R13308. No gene is listed for this step.

## Phenylalanine biosynthesis, chorismate => phenylpyruvate => phenylalanine (module M00024, partly present)
Step 1: Chorismate <=> Prephenate (R01715, EC 5.4.99.5). Catalysed by chorismate mutase: BP422_07575; chorismate mutase: BP422_04445; 3-deoxy-7-phosphoheptulonate synthase / chorismate mutase: BP422_16610.
Step 2: Prephenate <=> Phenylpyruvate. Prephenate <=> Phenylpyruvate + H2O + CO2 (R01373, EC 4.2.1.51, 4.2.1.91). Catalysed by cyclohexadienyl dehydratase: BP422_23775; prephenate dehydratase: BP422_04465.
Step 3: Phenylpyruvate <=> L-Phenylalanine. L-Phenylalanine + 2-Oxoglutarate <=> Phenylpyruvate + L-Glutamate (R00694, EC 2.6.1.9). Catalysed by histidinol-phosphate aminotransferase: BP422_07610.

## Further reactions
- 3-Oxo-OPC8-CoA <=> OPC6-CoA. OPC6-CoA + Acetyl-CoA <=> CoA + 3-Oxo-OPC8-CoA (R07891, EC 2.3.1.16). Catalysed by acetyl-CoA acyltransferase: BP422_20305.
- 3-Oxo-OPC6-CoA <=> OPC4-CoA. OPC4-CoA + Acetyl-CoA <=> CoA + 3-Oxo-OPC6-CoA (R07895, EC 2.3.1.16). Catalysed by acetyl-CoA acyltransferase: BP422_20305.
- 3-Oxo-OPC4-CoA <=> (+)-7-Isojasmonic acid CoA. (+)-7-Isojasmonic acid CoA + Acetyl-CoA <=> CoA + 3-Oxo-OPC4-CoA (R07899, EC 2.3.1.16). Catalysed by acetyl-CoA acyltransferase: BP422_20305.
- Acetyl-CoA <=> Acetoacetyl-CoA. 2 Acetyl-CoA <=> CoA + Acetoacetyl-CoA (R00238, EC 2.3.1.16, 2.3.1.9). Catalysed by acetyl-CoA C-acetyltransferase: BP422_03495, BP422_06220, BP422_20755, BP422_22960, BP422_23170; acetyl-CoA acyltransferase: BP422_20305.
- trans-Anhydromevalonate 5-phosphate <=> Isopentenyl phosphate. trans-Anhydromevalonate 5-phosphate <=> Isopentenyl phosphate + CO2 (R12895, EC 4.1.1.126). Catalysed by flavin prenyltransferase: BP422_07540.
- (1R,6R)-6-Hydroxy-2-succinylcyclohexa-2,4-diene-1-carboxylate <=> 2-Succinylbenzoate. 2-Succinylbenzoate + H2O <=> (1R,6R)-6-Hydroxy-2-succinylcyclohexa-2,4-diene-1-carboxylate (R04031, EC 4.2.1.113). Catalysed by o-succinylbenzoate synthase: BP422_16435, BP422_27350.
- 2-Phosphoglycolate <=> Glycolate. 2-Phosphoglycolate + H2O <=> Glycolate + Orthophosphate (R01334, EC 3.1.3.18). Catalysed by phosphoglycolate phosphatase: BP422_26335.
- Glycolate + Oxygen <=> Glyoxylate + Hydrogen peroxide (R00475, EC 1.1.3.15). Catalysed by glycolate dehydrogenase FAD-linked subunit: BP422_02825; glycolate dehydrogenase iron-sulfur subunit: BP422_02830.
- Hydrogen peroxide <=> Oxygen. 2 Hydrogen peroxide <=> Oxygen + 2 H2O (R00009, EC 1.11.1.6). Catalysed by catalase: BP422_10480.
- Glyoxylate + L-Glutamate <=> 2-Oxoglutarate + Glycine. Glycine + 2-Oxoglutarate <=> Glyoxylate + L-Glutamate (R00372, EC 2.6.1.-). Catalysed by 2-aminoadipate transaminase: BP422_16695.
- Glycine <=> L-Serine. 5,10-Methylenetetrahydrofolate + Glycine + H2O <=> Tetrahydrofolate + L-Serine (R00945, EC 2.1.2.1). Catalysed by glycine hydroxymethyltransferase: BP422_08925, BP422_23020.
- Hydroxypyruvate <=> D-Glycerate. D-Glycerate + NAD+ <=> Hydroxypyruvate + NADH + H+ (R01388, EC 1.1.1.26). Catalysed by glyoxylate reductase: BP422_19730.
- Glycine <=> Ammonia. Glycine + Tetrahydrofolate + NAD+ <=> 5,10-Methylenetetrahydrofolate + Ammonia + CO2 + NADH + H+ (R01221, EC 1.4.1.27). Catalysed by glycine cleavage system P protein (glycine dehydrogenase) subunit 1: BP422_06690, BP422_24385; glycine cleavage system P protein (glycine dehydrogenase) subunit 2: BP422_06695, BP422_24390; dihydrolipoyl dehydrogenase: BP422_07045, BP422_09040, BP422_11595, BP422_21710; glycine cleavage system T protein (aminomethyltransferase): BP422_06685; glycine cleavage system H protein: BP422_20155.
- Demethylmenaquinol <=> Menaquinol. Demethylmenaquinol + S-Adenosyl-L-methionine <=> Menaquinol + S-Adenosyl-L-homocysteine (R09736, EC 2.1.1.163). Catalysed by demethylmenaquinone methyltransferase / 2-methoxy-6-polyprenyl-1,4-benzoquinol methylase: BP422_07530.
- 4-Hydroxybenzoate + all-trans-Polyprenyl diphosphate <=> 4-Hydroxy-3-polyprenylbenzoate. all-trans-Polyprenyl diphosphate + 4-Hydroxybenzoate <=> 4-Hydroxy-3-polyprenylbenzoate + Diphosphate (R05000, EC 2.5.1.39). Catalysed by 4-hydroxybenzoate polyprenyltransferase: BP422_07535.
- 4-Hydroxy-3-polyprenylbenzoate <=> 2-Polyprenylphenol. 2-Polyprenylphenol + CO2 <=> 4-Hydroxy-3-polyprenylbenzoate (R04985, EC 4.1.1.98). Catalysed by 4-hydroxy-3-polyprenylbenzoate decarboxylase: BP422_10995; flavin prenyltransferase: BP422_07540.
- 2-Methoxy-6-all-trans-polyprenyl-1,4-benzoquinol <=> 5-Methoxy-2-methyl-3-(all-trans-polyprenyl)benzene-1,4-diol. S-Adenosyl-L-methionine + 2-Methoxy-6-all-trans-polyprenyl-1,4-benzoquinol <=> S-Adenosyl-L-homocysteine + 5-Methoxy-2-methyl-3-(all-trans-polyprenyl)benzene-1,4-diol (R09737, EC 2.1.1.201). Catalysed by demethylmenaquinone methyltransferase / 2-methoxy-6-polyprenyl-1,4-benzoquinol methylase: BP422_07530.
- D-Fructose 6-phosphate <=> D-Mannose 6-phosphate. D-Mannose 6-phosphate <=> D-Fructose 6-phosphate (R00772, EC 5.3.1.8). Catalysed by glucose/mannose-6-phosphate isomerase: BP422_24610.
- D-Mannose 6-phosphate <=> D-Mannose 1-phosphate (R01818, EC 5.4.2.8). Catalysed by mannose-1-phosphate guanylyltransferase / phosphomannomutase: BP422_14270.
- D-Mannose 1-phosphate <=> GDP-mannose. GTP + D-Mannose 1-phosphate <=> Diphosphate + GDP-mannose (R00885, EC 2.7.7.13). Catalysed by mannose-1-phosphate guanylyltransferase: BP422_03900; mannose-1-phosphate guanylyltransferase / phosphomannomutase: BP422_14270.
- Anthraniloyl-CoA <=> 2-Methylquinolin-4-ol. Anthraniloyl-CoA + 2 Malonyl-CoA <=> 2-Methylquinolin-4-ol + 3 CO2 + 3 CoA (R12049, EC 2.3.1.-). Catalysed by acyl carrier protein: BP422_10025, BP422_13475.
- Indoleglycerol phosphate <=> Indole. Indoleglycerol phosphate <=> Indole + D-Glyceraldehyde 3-phosphate (R02340, EC 4.2.1.20). Catalysed by tryptophan synthase alpha chain: BP422_07605; tryptophan synthase beta chain: BP422_07600, BP422_29115.
- L-Methionine <=> S-Adenosyl-L-methionine. Orthophosphate + Diphosphate + S-Adenosyl-L-methionine <=> ATP + L-Methionine + H2O (R00177, EC 2.5.1.6). Catalysed by S-adenosylmethionine synthetase: BP422_22715.
- L-Serine <=> O-Phospho-L-serine. ATP + L-Serine <=> ADP + O-Phospho-L-serine (R12344, EC 2.7.1.225). Catalysed by L-serine kinase (ATP) / ParB family transcriptional regulator, heme-responsive regulator: BP422_11075.
- O-Phospho-L-serine <=> N-[(2S)-2-Amino-2-carboxyethyl]-L-glutamate. O-Phospho-L-serine + L-Glutamate <=> N-[(2S)-2-Amino-2-carboxyethyl]-L-glutamate + Orthophosphate (R11705, EC 2.5.1.140). Catalysed by N-(2-amino-2-carboxyethyl)-L-glutamate synthase: BP422_11085.
- Amylose <=> Starch (R02110, EC 2.4.1.18). Catalysed by 1,4-alpha-glucan branching enzyme: BP422_14275.
- D-Glucose 1-phosphate <=> dTDP-glucose. dTTP + D-Glucose 1-phosphate <=> Diphosphate + dTDP-glucose (R02328, EC 2.7.7.24). Catalysed by glucose-1-phosphate thymidylyltransferase: BP422_07810.
- Fe-coproporphyrin III <=> Heme. Fe-coproporphyrin III + 2 Hydrogen peroxide <=> Heme + 2 CO2 + 4 H2O (R11522, EC 1.3.98.5). Catalysed by hydrogen peroxide-dependent heme synthase: BP422_18425.
- L-Arogenate <=> L-Phenylalanine. L-Arogenate <=> L-Phenylalanine + H2O + CO2 (R00691, EC 4.2.1.51, 4.2.1.91). Catalysed by cyclohexadienyl dehydratase: BP422_23775; prephenate dehydratase: BP422_04465.
- trans,trans-Farnesyl diphosphate <=> di-trans,poly-cis-Undecaprenyl diphosphate. trans,trans-Farnesyl diphosphate + 8 Isopentenyl diphosphate <=> di-trans,poly-cis-Undecaprenyl diphosphate + 8 Diphosphate (R06447, EC 2.5.1.31). Catalysed by undecaprenyl diphosphate synthase: BP422_12615.
- trans,trans-Farnesyl diphosphate <=> all-trans-Heptaprenyl diphosphate. trans,trans-Farnesyl diphosphate + 4 Isopentenyl diphosphate <=> all-trans-Heptaprenyl diphosphate + 4 Diphosphate (R09247, EC 2.5.1.30). Catalysed by heptaprenyl diphosphate synthase component 1: BP422_07525; heptaprenyl diphosphate synthase component 2: BP422_07550.
- Acyl-carrier protein + Malonyl-CoA <=> Malonyl-[acyl-carrier protein]. Malonyl-CoA + Acyl-carrier protein <=> CoA + Malonyl-[acyl-carrier protein] (R01626, EC 2.3.1.39). Catalysed by [acyl-carrier-protein] S-malonyltransferase: BP422_10070, BP422_11105, BP422_13485.
- Acetyl-CoA <=> Malonyl-CoA. ATP + Acetyl-CoA + HCO3- <=> ADP + Orthophosphate + Malonyl-CoA (R00742, EC 6.4.1.2). Catalysed by acetyl-CoA carboxylase, biotin carboxylase subunit: BP422_06855, BP422_08610, BP422_14605; acetyl-CoA carboxylase carboxyl transferase subunit alpha: BP422_02045; acetyl-CoA carboxylase carboxyl transferase subunit beta: BP422_02040; acetyl-CoA carboxylase biotin carboxyl carrier protein: BP422_06850, BP422_08580, BP422_08605, BP422_14600.
- Acetate <=> Acetyl-CoA. ATP + Acetate + CoA <=> AMP + Diphosphate + Acetyl-CoA (R00235, EC 6.2.1.1). Catalysed by acetyl-CoA synthetase: BP422_05745, BP422_08170.
- Propanoyl-CoA + Acetyl-CoA <=> 2-Methylacetoacetyl-CoA. Propanoyl-CoA + Acetyl-CoA <=> CoA + 2-Methylacetoacetyl-CoA (R00927, EC 2.3.1.16). Catalysed by acetyl-CoA acyltransferase: BP422_20305.
- Acetaldehyde <=> Acetate. Acetaldehyde + NADP+ + H2O <=> Acetate + NADPH + H+ (R00711, EC 1.2.1.-). Catalysed by aldehyde dehydrogenase: BP422_23830.
- Malonyl-CoA <=> Dodecanoyl-[acyl-carrier protein]. Malonyl-CoA + Acetyl-CoA <=> Dodecanoyl-[acyl-carrier protein] (R11671). Catalysed by 3-oxoacyl-[acyl-carrier protein] reductase: BP422_07850, BP422_10395, BP422_12420, BP422_13480, BP422_15030, fabG (BP422_23810); enoyl-[acyl-carrier protein] reductase I: BP422_15850; [acyl-carrier-protein] S-malonyltransferase: BP422_10070, BP422_11105, BP422_13485.
- Oxaloacetate <=> Phosphoenolpyruvate. ATP + Oxaloacetate <=> ADP + Phosphoenolpyruvate + CO2 (R00341, EC 4.1.1.49). Catalysed by phosphoenolpyruvate carboxykinase (ATP): BP422_20125.
- sn-Glycerol 1-phosphate <=> Heptaprenylglyceryl phosphate. sn-Glycerol 1-phosphate + all-trans-Heptaprenyl diphosphate <=> Heptaprenylglyceryl phosphate + Diphosphate (R12699, EC 2.5.1.-). Catalysed by heptaprenylglyceryl phosphate synthase: BP422_28815.
- Heptaprenylglycerol <=> Diacetylheptaprenylglycerol. Heptaprenylglycerol + 2 Acetyl-CoA <=> Diacetylheptaprenylglycerol + 2 CoA (R12701, EC 2.3.1.-). Catalysed by heptaprenylglycerol acetyltransferase: BP422_22395.
- Pyruvate <=> Phosphoenolpyruvate. ATP + Pyruvate <=> ADP + Phosphoenolpyruvate (R00200, EC 2.7.1.40). Catalysed by pyruvate kinase: BP422_02055.
- Pyruvate <=> Acetyl-CoA. Pyruvate + CoA + NAD+ <=> Acetyl-CoA + CO2 + NADH + H+ (R00209, EC 1.2.1.104). Catalysed by pyruvate dehydrogenase E1 component subunit alpha: BP422_11610; pyruvate dehydrogenase E1 component subunit beta: BP422_11605; dihydrolipoyl dehydrogenase: BP422_07045, BP422_09040, BP422_11595, BP422_21710; pyruvate dehydrogenase E2 component (dihydrolipoyllysine-residue acetyltransferase): BP422_11600, BP422_21715.
- Pyruvate <=> Acetyl-CoA. 2 Reduced ferredoxin + Acetyl-CoA + CO2 + 2 H+ <=> 2 Oxidized ferredoxin + Pyruvate + CoA (R01196, EC 1.2.7.11). Catalysed by 2-oxoglutarate/2-oxoacid ferredoxin oxidoreductase subunit alpha: BP422_12350; 2-oxoglutarate/2-oxoacid ferredoxin oxidoreductase subunit beta: BP422_12345.
- 4-Coumarate <=> 4-Hydroxystyrene. 4-Coumarate <=> 4-Hydroxystyrene + CO2 (R02952, EC 4.1.1.102). Catalysed by flavin prenyltransferase: BP422_07540.
- Sinapyl alcohol <=> Syringyl lignin (R03919, EC 1.11.1.21). Catalysed by catalase-peroxidase: BP422_09460.
- Dopamine <=> 3,4-Dihydroxyphenylacetaldehyde. Dopamine + H2O + Oxygen <=> 3,4-Dihydroxyphenylacetaldehyde + Ammonia + Hydrogen peroxide (R04300, EC 1.4.3.4). Catalysed by monoamine oxidase: BP422_15240.
- L-Tyrosine <=> 3-(4-Hydroxyphenyl)pyruvate. L-Tyrosine + H2O + Oxygen <=> 3-(4-Hydroxyphenyl)pyruvate + Ammonia + Hydrogen peroxide (R00729, EC 1.4.3.2). Catalysed by L-amino-acid oxidase: BP422_15240.
- L-Tyrosine <=> 3-(4-Hydroxyphenyl)pyruvate. L-Tyrosine + 2-Oxoglutarate <=> 3-(4-Hydroxyphenyl)pyruvate + L-Glutamate (R00734, EC 2.6.1.9). Catalysed by histidinol-phosphate aminotransferase: BP422_07610.
- Coniferyl alcohol <=> Guaiacyl lignin (R02596, EC 1.11.1.21). Catalysed by catalase-peroxidase: BP422_09460.
- 4-Coumaryl alcohol <=> p-Hydroxyphenyl lignin (R04007, EC 1.11.1.21). Catalysed by catalase-peroxidase: BP422_09460.
- Dimethylallyl diphosphate <=> tRNA containing 6-isopentenyladenosine. Dimethylallyl diphosphate + tRNA adenine <=> Diphosphate + tRNA containing 6-isopentenyladenosine (R01122, EC 2.5.1.75). Catalysed by tRNA dimethylallyltransferase: BP422_12260.
- Dimethylallyl diphosphate <=> 1-Hydroxy-2-methyl-2-butenyl 4-diphosphate. Dimethylallyl diphosphate + 2 Oxidized ferredoxin + H2O <=> 1-Hydroxy-2-methyl-2-butenyl 4-diphosphate + 2 Reduced ferredoxin + 2 H+ (R08210, EC 1.17.7.4). Catalysed by 4-hydroxy-3-methylbut-2-en-1-yl diphosphate reductase: BP422_20400.
- Chorismate <=> 3-[(1-Carboxyvinyl)oxy]benzoate. Chorismate <=> 3-[(1-Carboxyvinyl)oxy]benzoate + H2O (R10666, EC 4.2.1.151). Catalysed by chorismate dehydratase: BP422_07545.
- 3-[(1-Carboxyvinyl)oxy]benzoate <=> 6-Amino-6-deoxyfutalosine. S-Adenosyl-L-methionine + 3-[(1-Carboxyvinyl)oxy]benzoate + H2O <=> 6-Amino-6-deoxyfutalosine + L-Methionine + HCO3- (R10667, EC 2.5.1.120). Catalysed by aminodeoxyfutalosine synthase: BP422_19660.
- Dehypoxanthine futalosine <=> Cyclic dehypoxanthine futalosine. Dehypoxanthine futalosine + S-Adenosyl-L-methionine <=> Cyclic dehypoxanthine futalosine + 5'-Deoxyadenosine + L-Methionine (R08588, EC 1.21.98.1). Catalysed by cyclic dehypoxanthinyl futalosine synthase: BP422_03205.
- Cyclic dehypoxanthine futalosine <=> 1,4-Dihydroxy-6-naphthoate. Cyclic dehypoxanthine futalosine <=> 1,4-Dihydroxy-6-naphthoate + Glycerone (R08589, EC 4.1.99.29). Catalysed by 5,8-dihydroxy-2-naphthoate synthase: BP422_30115.
- Menaquinone <=> Menaquinol. Menaquinone + H+ + NADH <=> Menaquinol + NAD+ (R02964, EC 1.6.5.2). Catalysed by NAD(P)H dehydrogenase (quinone): BP422_02255; NAD(P)H dehydrogenase (quinone): BP422_15075.
- Futalosine <=> Dehypoxanthine futalosine. Futalosine + H2O <=> Dehypoxanthine futalosine + Hypoxanthine (R08587, EC 3.2.2.26). Catalysed by futalosine hydrolase: BP422_30110.
- Phylloquinol <=> Phylloquinone. Phylloquinone + NADH + H+ <=> Phylloquinol + NAD+ (R03816, EC 1.6.5.2). Catalysed by NAD(P)H dehydrogenase (quinone): BP422_02255; NAD(P)H dehydrogenase (quinone): BP422_15075.
- (S)-2-Acetolactate <=> (R)-Acetoin. (S)-2-Acetolactate <=> (R)-Acetoin + CO2 (R02948, EC 4.1.1.5). Catalysed by acetolactate decarboxylase: BP422_24895.
- L-Valine <=> 3-Methyl-2-oxobutanoic acid. L-Valine + H2O + NAD+ <=> 3-Methyl-2-oxobutanoic acid + Ammonia + NADH + H+ (R01434, EC 1.4.1.9). Catalysed by leucine dehydrogenase: BP422_07040.
- L-Isoleucine <=> (S)-3-Methyl-2-oxopentanoic acid. L-Isoleucine + NAD+ + H2O <=> (S)-3-Methyl-2-oxopentanoic acid + Ammonia + NADH + H+ (R02196, EC 1.4.1.9). Catalysed by leucine dehydrogenase: BP422_07040.
- 2-Oxoglutarate <=> Succinyl-CoA. 2 Reduced ferredoxin + Succinyl-CoA + CO2 + 2 H+ <=> 2 Oxidized ferredoxin + 2-Oxoglutarate + CoA (R01197, EC 1.2.7.11, 1.2.7.3). Catalysed by 2-oxoglutarate/2-oxoacid ferredoxin oxidoreductase subunit alpha: BP422_12350; 2-oxoglutarate/2-oxoacid ferredoxin oxidoreductase subunit beta: BP422_12345.
- 2-Oxoglutarate <=> Succinyl-CoA. 2-Oxoglutarate + CoA + NAD+ <=> Succinyl-CoA + CO2 + NADH + H+ (R08549, EC 1.2.1.105). Catalysed by dihydrolipoyl dehydrogenase: BP422_07045, BP422_09040, BP422_11595, BP422_21710.
- L-Glutamate <=> 2-Oxoglutarate. 2 L-Glutamate + NADP+ <=> L-Glutamine + 2-Oxoglutarate + NADPH + H+ (R00114, EC 1.4.1.13). Catalysed by glutamate synthase (NADPH) large chain: BP422_08835.
- L-Glutamate <=> L-Glutamyl 5-phosphate. ATP + L-Glutamate <=> ADP + L-Glutamyl 5-phosphate (R00239, EC 2.7.2.11). Catalysed by glutamate 5-kinase: BP422_20330.
- L-Glutamate <=> N-Acetyl-L-glutamate. Acetyl-CoA + L-Glutamate <=> CoA + N-Acetyl-L-glutamate (R00259, EC 2.3.1.1). Catalysed by amino-acid N-acetyltransferase: BP422_17490.
- N-Acetyl-L-glutamate <=> N-Acetyl-L-glutamate 5-phosphate. ATP + N-Acetyl-L-glutamate <=> ADP + N-Acetyl-L-glutamate 5-phosphate (R02649, EC 2.7.2.8). Catalysed by acetylglutamate kinase: BP422_22525.
- Uroporphyrinogen I <=> Coproporphyrinogen I. Uroporphyrinogen I <=> Coproporphyrinogen I + 4 CO2 (R04972, EC 4.1.1.37). Catalysed by uroporphyrinogen decarboxylase: BP422_04250.
- Coproporphyrinogen III <=> Coproporphyrin III. Coproporphyrinogen III + 3 Oxygen <=> Coproporphyrin III + 3 Hydrogen peroxide (R04178, EC 1.3.3.15). Catalysed by protoporphyrinogen/coproporphyrinogen III oxidase: BP422_04260.
- Heme <=> Heme O. Heme + H2O + trans,trans-Farnesyl diphosphate <=> Heme O + Diphosphate (R07411, EC 2.5.1.141). Catalysed by heme o synthase: BP422_08650, BP422_20670.
- Heme O <=> Heme A. Heme O + H2O + 2 Acceptor <=> Heme A + 2 Reduced acceptor (R07412, EC 1.17.99.9). Catalysed by heme a synthase: BP422_20665.
- Heme <=> 5-Oxo-delta-bilirubin. Heme + 5 Reduced acceptor + 4 Oxygen <=> 5-Oxo-delta-bilirubin + Fe2+ + Formaldehyde + 5 Acceptor + 4 H2O (R10468, EC 1.14.99.48). Catalysed by heme oxygenase (staphylobilin-producing): BP422_23370.
- Heme <=> Biliverdin-IX-delta. Heme + 3 Reduced acceptor + 3 Oxygen <=> Biliverdin-IX-delta + CO + Fe2+ + 3 Acceptor + 3 H2O (R11816, EC 1.14.99.58). Catalysed by heme oxygenase (biliverdin-IX-beta and delta-forming): BP422_01800.
- 3-Phospho-D-glycerate <=> 3-Phospho-D-glyceroyl phosphate. ATP + 3-Phospho-D-glycerate <=> ADP + 3-Phospho-D-glyceroyl phosphate (R01512, EC 2.7.2.3). Catalysed by phosphoglycerate kinase: BP422_22180.
- 3-Phospho-D-glycerate <=> 3-Phosphonooxypyruvate. 3-Phospho-D-glycerate + NAD+ <=> 3-Phosphonooxypyruvate + NADH + H+ (R01513, EC 1.1.1.95). Catalysed by D-3-phosphoglycerate dehydrogenase / 2-oxoglutarate reductase: BP422_07320.
- L-Serine <=> Pyruvate. L-Serine <=> Pyruvate + Ammonia (R00220, EC 4.3.1.17, 4.3.1.19). Catalysed by L-serine dehydratase: BP422_10825, BP422_13900, BP422_13905; threonine dehydratase: BP422_00105, BP422_18310.
- L-Cystathionine <=> L-Cysteine. L-Cystathionine + H2O <=> L-Cysteine + Ammonia + 2-Oxobutanoate (R01001, EC 4.4.1.1). Catalysed by cystathionine gamma-lyase / homocysteine desulfhydrase: BP422_19710.
- L-Cystathionine <=> L-Homocysteine. L-Cystathionine + H2O <=> L-Homocysteine + Ammonia + Pyruvate (R01286, EC 4.4.1.13). Catalysed by cysteine-S-conjugate beta-lyase: BP422_14690; cysteine-S-conjugate beta-lyase: BP422_06465.
- L-Homocysteine <=> L-Methionine. 5-Methyltetrahydrofolate + L-Homocysteine <=> Tetrahydrofolate + L-Methionine (R00946, EC 2.1.1.13). Catalysed by 5-methyltetrahydrofolate--homocysteine methyltransferase: BP422_06250; methionine synthase / methylenetetrahydrofolate reductase (NADH): BP422_06255.
- 2-(2'-Methylthio)ethylmalic acid <=> 3-(2'-Methylthio)ethylmalic acid (R08620, EC 4.2.1.170). Catalysed by 3-isopropylmalate/(R)-2-methylmalate dehydratase large subunit: BP422_07880.
- 2-Oxo-5-methylthiopentanoic acid <=> Homomethionine. 2-Oxo-5-methylthiopentanoic acid + L-Amino acid <=> Homomethionine + 2-Oxo acid (R08622, EC 2.6.1.-). Catalysed by branched-chain amino acid aminotransferase: BP422_03115.
- L-Homocysteine <=> L-Methionine. 5-Methyltetrahydropteroyltri-L-glutamate + L-Homocysteine <=> Tetrahydropteroyltri-L-glutamate + L-Methionine (R04405, EC 2.1.1.14). Catalysed by 5-methyltetrahydropteroyltriglutamate--homocysteine methyltransferase: BP422_10800.
- L-Homocysteine <=> L-Methionine. S-Methyl-L-methionine + L-Homocysteine <=> 2 L-Methionine (R11063, EC 2.1.1.10). Catalysed by homocysteine S-methyltransferase: BP422_09795, BP422_26955.
- D-Glycerate <=> 2-Phospho-D-glycerate. D-Glycerate + ATP <=> 2-Phospho-D-glycerate + ADP (R08572, EC 2.7.1.165). Catalysed by glycerate 2-kinase: BP422_21390.
- 2-Phospho-D-glycerate <=> Phosphoenolpyruvate. 2-Phospho-D-glycerate <=> Phosphoenolpyruvate + H2O (R00658, EC 4.2.1.11). Catalysed by enolase 1/2/3: BP422_22165.
- 2-Phospho-D-glycerate <=> 3-Phospho-D-glycerate (R01518, EC 5.4.2.11, 5.4.2.12). Catalysed by 2,3-bisphosphoglycerate-dependent phosphoglycerate mutase: BP422_05375, BP422_21470, BP422_22490; 2,3-bisphosphoglycerate-independent phosphoglycerate mutase: BP422_22170; 2,3-bisphosphoglycerate-dependent phosphoglycerate mutase: BP422_16560.
- Ammonia <=> L-Glutamine. L-Glutamine + H2O <=> L-Glutamate + Ammonia (R00256, EC 3.5.1.2, 6.3.5.5). Catalysed by glutaminase: BP422_06470, BP422_08895; carbamoyl-phosphate synthase large subunit: BP422_14205, BP422_16915, BP422_22510; carbamoyl-phosphate synthase small subunit: BP422_14210, BP422_22515; phosphoribosylformylglycinamidine synthase subunit PurQ / glutaminase: BP422_28630.
- L-Proline <=> (S)-1-Pyrroline-5-carboxylate. L-Proline + NAD+ <=> (S)-1-Pyrroline-5-carboxylate + NADH + H+ (R01248, EC 1.5.1.2). Catalysed by pyrroline-5-carboxylate reductase: BP422_20340.
- L-Proline <=> (S)-1-Pyrroline-5-carboxylate. L-Proline + NADP+ <=> (S)-1-Pyrroline-5-carboxylate + NADPH + H+ (R01251, EC 1.5.1.2). Catalysed by pyrroline-5-carboxylate reductase: BP422_20340.
